AGORA2 Escherichia coli 96 0109: Valine, leucine, and isoleucine metabolism
Organism: Escherichia coli 96 0109
32 reactions and 35 genes.

- 2 isobutyryl-CoA(4-) + O2 -> 2 2-Methylprop-2-enoyl-CoA + 2 H2O in the cytosol. acyl-CoA dehydrogenase (Isobutiryl-CoA) (EC 1.3.8.1), encoded by BE05_RS02170. MetaNetX MNXR428.
- L-leucine <-> (3R)-beta-Leucine in the cytosol. (2S)-alpha-Leucine 2,3-aminomutase, encoded by BE05_RS17060.
- (R)-2,3-Dihydroxy-3-methylbutanoate -> 3-methyl-2-oxobutanoate + H2O in the cytosol. dihydroxy-acid dehydratase (2,3-dihydroxy-3-methylbutanoate) (EC 4.2.1.9), encoded by 1005414.3.4699.peg. MetaNetX MNXR68691.
- 3-Carboxy-3-hydroxy-4-methylpentanoate + CoA + H+ <-> 3-methyl-2-oxobutanoate + Acetyl-CoA + H2O in the cytosol. 3-methyl-2-oxobutanoate synthase (EC 2.3.3.13, 4.1.3.12), encoded by 1005414.3.208.peg. MetaNetX MNXR3135.
- 2-Oxoglutarate + L-valine <-> 3-methyl-2-oxobutanoate + L-glutamate in the cytosol. Valine Transaminase (EC 2.6.1.42, 2.6.1.6), encoded by 1005414.3.4698_18.peg. KEGG R01214; MetaNetX MNXR96230.
- Pyruvate + L-valine <-> 3-methyl-2-oxobutanoate + L-alanine in the cytosol. Valine-pyruvate aminotransferase, reversible (EC 2.6.1.66), encoded by 1005414.3.4462.peg. MetaNetX MNXR5342.
- 2-Oxoglutarate + L-isoleucine <-> 3-methyl-2-oxopentanoate + L-glutamate in the cytosol. Isoleucine Transaminase (EC 2.6.1.42), encoded by 1005414.3.4698_18.peg. Rhea 24804; KEGG R02199; MetaNetX MNXR96228.
- 3-methyl-2-oxopentanoate + CoA + NAD+ -> 2-methylbutanoyl-CoA(4-) + CO2 + NADH in the cytosol. 2-oxoisovalerate dehydrogenase (acylating; 3-methyl-2-oxopentanoate) (EC 1.2.1.25), no gene assigned. MetaNetX MNXR79602.
- 2 2-methylbutanoyl-CoA(4-) + O2 -> 2 2-methylcrotonoyl-CoA(4-) + 2 H2O in the cytosol. (S)-2-methylbutanoyl-CoA:oxygen 2,3-oxidoreductase (EC 1.3.8.1), encoded by BE05_RS02170. MetaNetX MNXR79601.
- 2-Oxoglutarate + L-leucine <-> 4-methyl-2-oxopentanoate + L-glutamate in the cytosol. Leucine Transaminase (EC 2.6.1.42, 2.6.1.6, 2.6.1.67), encoded by 1005414.3.4698_18.peg. Rhea 18324; KEGG R01090; MetaNetX MNXR96229.
- 4-methyl-2-oxopentanoate + CoA + NAD+ <-> CO2 + Isovaleryl-CoA + NADH in the cytosol. 2-oxoisovalerate dehydrogenase (acylating; 4-methyl-2-oxopentaoate) (EC 1.2.1.25), no gene assigned. MetaNetX MNXR3955.
- 3-hydroxy-2-methylpropanoate + NAD+ -> 2-methyl-3-oxopropanoate + H+ + NADH in the cytosol. 3 hydroxyisobutyrate dehydrogenase (EC 1.1.1.31), encoded by BE05_RS25920 or BE05_RS17420. MetaNetX MNXR2960.
- D-erythro-3-Methylmalate + NAD+ -> 2-Oxobutanoate + CO2 + NADH in the cytosol. (2R,3S)-3-methylmalate:NAD+ oxidoreductase, encoded by 1005414.3.207.peg.
- 2-Oxobutanoate + Hydroxy ethyl Thiamin diphosphate <-> (S)-2-Aceto-2-hydroxybutanoate + Thiamine diphosphate in the cytosol. (S)-2-Aceto-2-hydroxybutanoate pyruvate-lyase (carboxylating) (EC 2.2.1.6), encoded by 1005414.3.212_6.peg or 1005414.3.213_7.peg or 1005414.3.4607_7.peg or 1005414.3.4608_6.peg or 1005414.3.4696_6.peg or 1005414.3.4697_7.peg. MetaNetX MNXR79679.
- (S)-2-Aceto-2-hydroxybutanoate <-> (R)-3-Hydroxy-3-methyl-2-oxopentanoate in the cytosol. (S)-2-Aceto-2-hydroxybutanoate isomerase (EC 1.1.1.86, 5.4.99.3), encoded by (WP_001301798.1 or BE05_RS25545) or (BE05_RS25545 or WP_001301798.1). MetaNetX MNXR76597.
- (R)-2,3-Dihydroxy-3-methylpentanoate + NADP+ <-> (R)-3-Hydroxy-3-methyl-2-oxopentanoate + H+ + NADPH in the cytosol. (R)-2,3-Dihydroxy-3-methylpentanoate:NADP+ oxidoreductase (EC 1.1.1.86), encoded by (WP_001301798.1 or BE05_RS25545) or (BE05_RS25545 or WP_001301798.1). MetaNetX MNXR83171.
- (S)-2-Aceto-2-hydroxybutanoate + H+ + NADPH <-> (R)-2,3-Dihydroxy-3-methylpentanoate + NADP+ in the cytosol. ketol-acid reductoisomerase (2-Acetolactate) (EC 1.1.1.86), encoded by 1005414.3.4702.peg.
- (R)-2,3-Dihydroxy-3-methylpentanoate -> 3-methyl-2-oxopentanoate + H2O in the cytosol. Dihydroxy-acid dehydratase (2,3-dihydroxy-3-methylpentanoate) (EC 4.2.1.9), encoded by 1005414.3.4699.peg. MetaNetX MNXR79704.
- H+ + Pyruvate + Thiamine diphosphate -> CO2 + Hydroxy ethyl Thiamin diphosphate in the cytosol. pyruvatethiamin diphosphate acetaldehydetransferase (EC 2.2.1.6), encoded by ((BE05_RS25520 or BE05_RS01225 or BE05_RS25005 or WP_001301948.1) and (BE05_RS25515 or BE05_RS25010 or BE05_RS01220)) or (BE05_RS01405 or WP_000003820.1) or (WP_000168421.1 or WP_000751612.1). MetaNetX MNXR73600.
- (S)-2-Acetolactate + Thiamine diphosphate <-> Hydroxy ethyl Thiamin diphosphate + Pyruvate in the cytosol. 2-Acetolactate pyruvate-lyase (carboxylating) (EC 2.2.1.6), encoded by 1005414.3.212_6.peg or 1005414.3.213_7.peg or 1005414.3.4607_7.peg or 1005414.3.4608_6.peg or 1005414.3.4696_6.peg or 1005414.3.4697_7.peg. MetaNetX MNXR70454.
- H+ + 2 Pyruvate -> (S)-2-Acetolactate + CO2 in the cytosol. acetolactate synthase (EC 2.2.1.6), encoded by WP_000751612.1 or WP_000168421.1. MetaNetX MNXR68259.
- (S)-2-Acetolactate <-> 2-Oxo-3-hydroxyisovalerate in the cytosol. (S)-2-Acetolactate isomerase (EC 5.4.99.3, 1.1.1.86), encoded by 1005414.3.4702.peg. MetaNetX MNXR74397.
- (R)-2,3-Dihydroxy-3-methylbutanoate + NADP+ <-> 2-Oxo-3-hydroxyisovalerate + H+ + NADPH in the cytosol. ketol-acid reductoisomerase (2,3-dihydroxy-3-methylbutanoate) (EC 1.1.1.86), encoded by 1005414.3.4702.peg. MetaNetX MNXR74267.
- (R)-2,3-Dihydroxy-3-methylbutanoate + NADP+ <-> (S)-2-Acetolactate + H+ + NADPH in the cytosol. ketol-acid reductoisomerase (2,3-dihydroxy-3-methylbutanoate) (EC 1.1.1.86), encoded by 1005414.3.4702.peg. MetaNetX MNXR69294.
- S-Acetyldihydrolipoamide + Thiamine diphosphate -> Hydroxy ethyl Thiamin diphosphate + lipoamide in the cytosol. Lipoamide synthase (EC 1.2.4.1), encoded by WP_000003820.1 or BE05_RS01405. MetaNetX MNXR79609.
- 3-Carboxy-2-hydroxy-4-methylpentanoate + NAD+ <-> 3-Carboxy-4-methyl-2-oxopentanoate + H+ + NADH in the cytosol. 3-isopropylmalate dehydrogenase (EC 1.1.1.85), encoded by 1005414.3.207.peg. MetaNetX MNXR3132.
- 3-Carboxy-4-methyl-2-oxopentanoate + H+ -> 4-methyl-2-oxopentanoate + CO2 in the cytosol. 2-Oxo-4-methyl-3-carboxypentanoate decarboxylation (EC 1.1.1.85), no gene assigned. MetaNetX MNXR3962.
- 3-Carboxy-2-hydroxy-4-methylpentanoate <-> 2-Isopropylmaleate + H2O in the cytosol. 3-isopropylmalate dehydratase (EC 4.2.1.33), encoded by 1005414.3.205_16.peg or 1005414.3.206_15.peg. MetaNetX MNXR3134.
- 2-Isopropylmaleate + H2O <-> 3-Carboxy-3-hydroxy-4-methylpentanoate in the cytosol. 2-isopropylmalate hydratase (EC 4.2.1.33), encoded by 1005414.3.205_16.peg or 1005414.3.206_15.peg. MetaNetX MNXR3133.
- 2-methylacetoacetyl-CoA(4-) + CoA -> Acetyl-CoA + Propanoyl-CoA in the cytosol. 2-Methylacetyl-CoA thiolase (EC 2.3.1.16), encoded by BE05_RS17425 or BE05_RS25915. MetaNetX MNXR342.
- H+ + (S)-methylmalonyl-CoA(5-) -> CO2 + Propanoyl-CoA in the cytosol. Methylmalonyl Coenzyme A Decarboxylase (EC 4.1.1.9), encoded by BE05_RS20655 or WP_000122080.1. MetaNetX MNXR74464.
- L-erythro-3-Methylmalyl-CoA <-> H2O + H+ + Mesaconyl-CoA in the cytosol. (2R,3S)-2-methylmalyl-CoA hydro-lyase (2-methylfumaryl-CoA-forming), encoded by BE05_RS25920 or BE05_RS17420.

Genes: WP_001301798.1, BE05_RS25545, 1005414.3.208.peg, 1005414.3.212_6.peg, 1005414.3.213_7.peg, 1005414.3.4607_7.peg, 1005414.3.4608_6.peg, 1005414.3.4696_6.peg, 1005414.3.4697_7.peg, WP_000751612.1, WP_000168421.1, BE05_RS25520, BE05_RS01225, BE05_RS25005, WP_001301948.1, BE05_RS25515, BE05_RS25010, BE05_RS01220, BE05_RS01405, WP_000003820.1, BE05_RS02170, 1005414.3.4702.peg, BE05_RS17060, 1005414.3.4699.peg, BE05_RS25920, BE05_RS17420, 1005414.3.4698_18.peg, 1005414.3.207.peg, 1005414.3.205_16.peg, 1005414.3.206_15.peg, BE05_RS17425, BE05_RS25915, BE05_RS20655, WP_000122080.1, 1005414.3.4462.peg